1163739.3 (emmamglass/PATHGENN): Valine, leucine and isoleucine biosynthesis
Organism: Helicobacter pylori Shi417
5 reactions and 1 gene.
The model file names no subsystems; reactions are grouped by the subsystem or pathway that their identifiers have in BiGG, VMH, KEGG or MetaCyc, so a group may be only a fragment of its pathway.
Gene identifiers with a prefix, such as hhr:HPSH417_01655, appear to be sequence matches in KEGG and can belong to other species.

reaction | equation | compartment | EC | gene rule | PMID
(R)-2,3-Dihydroxy-3-methylbutanoate:NADP+ oxidoreductase (isomerizing) | (2S)-2-hydroxy-2-methyl-3-oxobutanoate + NADPH + H+ <=> (2R)-2,3-dihydroxy-3-methylbutanoate + NADP | cytosol | 1.1.1.86 | hhr:HPSH417_01655 | -
(S)-2-Acetolactate methylmutase | (2S)-2-hydroxy-2-methyl-3-oxobutanoate <=> 2-Oxo-3-hydroxyisovalerate | cytosol | 1.1.1.86, 5.4.99.3 | hhr:HPSH417_01655 | -
(R)-2,3-Dihydroxy-3-methylbutanoate:NADP+ oxidoreductase | NADP + 2,3-Dihydroxy-isovalerate <=> NADPH + H+ + 2-Oxo-3-hydroxyisovalerate | cytosol | 1.1.1.86 | hhr:HPSH417_01655 | -
(S)-2-Aceto-2-hydroxybutanoate:NADP+ oxidoreductase (isomerizing) | 2-Aceto-2-hydroxybutanoate <=> (R)-3-Hydroxy-3-methyl-2-oxopentanoate | cytosol | 1.1.1.86, 5.4.99.3 | hhr:HPSH417_01655 | -
(R)-2,3-Dihydroxy-3-methylpentanoate:NADP+ oxidoreductase | 2,3-Dihydroxy-3-methylvalerate + NADP <=> NADPH + H+ + (R)-3-Hydroxy-3-methyl-2-oxopentanoate | cytosol | 1.1.1.86 | hhr:HPSH417_01655 | -